Pathway: beta-Alanine metabolism - Prochlorococcus marinus AS9601
KEGG pathway pmb00410
Organism: Prochlorococcus marinus AS9601 (Prokaryotes > Bacteria > Cyanobacteriota > Prochlorococcus)
The steps and any description are KEGG's general ones. This genome's genes are matched to them by orthology.
Class: Metabolism > Metabolism of other amino acids

## Reactions
* beta-Alanine => Pantothenate. ATP + (R)-Pantoate + beta-Alanine <=> AMP + Diphosphate + Pantothenate (R02473, EC 6.3.2.1). Catalysed by pantoate ligase / CMP/dCMP kinase: cmk (A9601_17991).
* 3-Aminopropanal => beta-Alanine. 3-Aminopropanal + NAD+ + H2O <=> beta-Alanine + NADH + H+ (R00904, EC 1.2.1.3). Catalysed by aldehyde dehydrogenase (NAD+): A9601_03571.
* 4-Aminobutyraldehyde => 4-Aminobutanoate. 4-Aminobutyraldehyde + NAD+ + H2O <=> 4-Aminobutanoate + NADH + H+ (R02549, EC 1.2.1.3). Catalysed by aldehyde dehydrogenase (NAD+): A9601_03571.
